TBepi4208_SEED_model (joshamilton/Hamilton_acI_2017): Peptidoglycan biosynthesis
Organism: an organism or community that the file does not name
4 reactions and 2 genes.
The model file names no subsystems; reactions are grouped by the subsystem or pathway that their identifiers have in BiGG, VMH, KEGG or MetaCyc, so a group may be only a fragment of its pathway.

- UDP-N-acetylmuramoyl-L-alanyl-D-glutamyl-6-carboxy-L-lysyl-D-alanyl- D-alanine + Undecaprenylphosphate <=> Undecaprenyl-diphospho-N-acetylmuramoyl-L-alanyl-D-glutamyl-meso-2-6-diaminopimeloyl-D-alanyl-D-alanine + UMP in the cytosol_0. UDPMurAc(oyl-L-Ala-D-gamma-Glu-L-Lys-D-Ala-D-Ala):undecaprenyl- (EC 2.7.8.13), encoded by TBepi4208_CDS_1611.
- UDPMurAc(oyl-L-Ala-D-gamma-Glu-L-Lys-D-Ala-D-Ala) + Undecaprenylphosphate <=> UMP + MurAc(oyl-L-Ala-D-gamma-Glu-L-Lys-D-Ala-D-Ala)-diphospho- undecaprenol in the cytosol_0. UDPMurAc(oyl-L-Ala-D-gamma-Glu-L-Lys-D-Ala-D-Ala):undecaprenyl- (EC 2.7.8.13), encoded by TBepi4208_CDS_1611.
- MurAc(oyl-L-Ala-D-gamma-Glu-L-Lys-D-Ala-D-Ala)-diphospho- undecaprenol + UDP-N-acetylglucosamine <=> UDP + Undecaprenyl-diphospho-N-acetylmuramoyl-(N-acetylglucosamine)-L-alanyl-gamma-D-glutamyl-L-lysyl-D-alanyl-D-alanine in the cytosol_0. UDP-N-acetylglucosamine-N-acetylmuramyl-(pentapeptide)pyrophosphoryl-undecaprenol N-acetylglucosamine transferase (EC 2.4.1.227), encoded by TBepi4208_CDS_1608.
- Undecaprenyl-diphospho-N-acetylmuramoyl-L-alanyl-D-glutamyl-meso-2-6-diaminopimeloyl-D-alanyl-D-alanine + UDP-N-acetylglucosamine <=> UDP + Undecaprenyl-diphospho-N-acetylmuramoyl--N-acetylglucosamine-L-ala-D-glu-meso-2-6-diaminopimeloyl-D-ala-D-ala in the cytosol_0. UDP-N-acetylglucosamine-N-acetylmuramyl-(pentapeptide)pyrophosphoryl-undecaprenol N-acetylglucosamine transferase (EC 2.4.1.227), encoded by TBepi4208_CDS_1608.

Genes: TBepi4208_CDS_1608, TBepi4208_CDS_1611